Fatty acid metabolism - Sphingomonas sp. AAP5
KEGG pathway saap01212
Organism: Sphingomonas sp. AAP5 (Prokaryotes > Bacteria > Alphaproteobacteria > Sphingomonas)
Genes are placed on KEGG's reference pathway by orthology. The organism may not use every step.
Class: Pathway map

Fatty acid biosynthesis, elongation (module M00083, complete in this genome)
(1) Acetyl-[acyl-carrier protein] + Malonyl-[acyl-carrier protein] => Acetoacetyl-[acp]. Acetyl-[acyl-carrier protein] + Malonyl-[acyl-carrier protein] <=> Acetoacetyl-[acp] + CO2 + Acyl-carrier protein (R04355, EC 2.3.1.179). Catalysed by 3-oxoacyl-[acyl-carrier-protein] synthase II: fabF (E2E30_05710).
(2) Acetoacetyl-[acp] => (3R)-3-Hydroxybutanoyl-[acyl-carrier protein]. (3R)-3-Hydroxybutanoyl-[acyl-carrier protein] + NADP+ <=> Acetoacetyl-[acp] + NADPH + H+ (R04533, EC 1.1.1.100). Catalysed by 3-oxoacyl-[acyl-carrier protein] reductase: E2E30_01140, E2E30_04340, E2E30_04555, fabG (E2E30_05700), E2E30_13050.
(3) (3R)-3-Hydroxybutanoyl-[acyl-carrier protein] => But-2-enoyl-[acyl-carrier protein]. (3R)-3-Hydroxybutanoyl-[acyl-carrier protein] <=> But-2-enoyl-[acyl-carrier protein] + H2O (R04428, EC 4.2.1.59). Catalysed by 3-hydroxyacyl-[acyl-carrier-protein] dehydratase: fabZ (E2E30_06945).
(4) But-2-enoyl-[acyl-carrier protein] => Butyryl-[acp]. Butyryl-[acp] + NAD+ <=> But-2-enoyl-[acyl-carrier protein] + NADH + H+ (R04429, EC 1.3.1.9). Catalysed by enoyl-[acyl-carrier protein] reductase I: fabI (E2E30_03630); enoyl-[acyl-carrier protein] reductase II: E2E30_16965. Alternatively: Butyryl-[acp] + NADP+ <=> But-2-enoyl-[acyl-carrier protein] + NADPH + H+ (R04430, EC 1.3.1.10). Catalysed by enoyl-[acyl-carrier protein] reductase I: fabI.
(5) Butyryl-[acp] + Malonyl-[acyl-carrier protein] => 3-Oxohexanoyl-[acp]. Butyryl-[acp] + Malonyl-[acyl-carrier protein] <=> 3-Oxohexanoyl-[acp] + CO2 + Acyl-carrier protein (R04952, EC 2.3.1.179). Catalysed by 3-oxoacyl-[acyl-carrier-protein] synthase II: fabF.
(6) 3-Oxohexanoyl-[acp] => (3R)-3-Hydroxyhexanoyl-[acyl-carrier protein]. (3R)-3-Hydroxyhexanoyl-[acyl-carrier protein] + NADP+ <=> 3-Oxohexanoyl-[acp] + NADPH + H+ (R04953, EC 1.1.1.100). Catalysed by 3-oxoacyl-[acyl-carrier protein] reductase: E2E30_01140, E2E30_04340, E2E30_04555, fabG, E2E30_13050.
(7) (3R)-3-Hydroxyhexanoyl-[acyl-carrier protein] => trans-Hex-2-enoyl-[acp]. (3R)-3-Hydroxyhexanoyl-[acyl-carrier protein] <=> trans-Hex-2-enoyl-[acp] + H2O (R04954, EC 4.2.1.59). Catalysed by 3-hydroxyacyl-[acyl-carrier-protein] dehydratase: fabZ.
(8) trans-Hex-2-enoyl-[acp] => Hexanoyl-[acp]. Hexanoyl-[acp] + NAD+ <=> trans-Hex-2-enoyl-[acp] + NADH + H+ (R04955, EC 1.3.1.9). Catalysed by enoyl-[acyl-carrier protein] reductase I: fabI; enoyl-[acyl-carrier protein] reductase II: E2E30_16965. Alternatively: Hexanoyl-[acp] + NADP+ <=> trans-Hex-2-enoyl-[acp] + NADPH + H+ (R04956, EC 1.3.1.10). Catalysed by enoyl-[acyl-carrier protein] reductase I: fabI.
(9) Hexanoyl-[acp] + Malonyl-[acyl-carrier protein] => 3-Oxooctanoyl-[acp]. Hexanoyl-[acp] + Malonyl-[acyl-carrier protein] <=> 3-Oxooctanoyl-[acp] + CO2 + Acyl-carrier protein (R04957, EC 2.3.1.179). Catalysed by 3-oxoacyl-[acyl-carrier-protein] synthase II: fabF.
(10) 3-Oxooctanoyl-[acp] => (3R)-3-Hydroxyoctanoyl-[acyl-carrier protein]. (3R)-3-Hydroxyoctanoyl-[acyl-carrier protein] + NADP+ <=> 3-Oxooctanoyl-[acp] + NADPH + H+ (R04536, EC 1.1.1.100). Catalysed by 3-oxoacyl-[acyl-carrier protein] reductase: E2E30_01140, E2E30_04340, E2E30_04555, fabG, E2E30_13050.
(11) (3R)-3-Hydroxyoctanoyl-[acyl-carrier protein] => trans-Oct-2-enoyl-[acp]. (3R)-3-Hydroxyoctanoyl-[acyl-carrier protein] <=> trans-Oct-2-enoyl-[acp] + H2O (R04537, EC 4.2.1.59). Catalysed by 3-hydroxyacyl-[acyl-carrier-protein] dehydratase: fabZ.
(12) trans-Oct-2-enoyl-[acp] => Octanoyl-[acp]. Octanoyl-[acp] + NAD+ <=> trans-Oct-2-enoyl-[acp] + NADH + H+ (R04958, EC 1.3.1.9). Catalysed by enoyl-[acyl-carrier protein] reductase I: fabI; enoyl-[acyl-carrier protein] reductase II: E2E30_16965. Alternatively: Octanoyl-[acp] + NADP+ <=> trans-Oct-2-enoyl-[acp] + NADPH + H+ (R04959, EC 1.3.1.10). Catalysed by enoyl-[acyl-carrier protein] reductase I: fabI.
(13) Octanoyl-[acp] + Malonyl-[acyl-carrier protein] => 3-Oxodecanoyl-[acp]. Octanoyl-[acp] + Malonyl-[acyl-carrier protein] <=> 3-Oxodecanoyl-[acp] + CO2 + Acyl-carrier protein (R04960, EC 2.3.1.179). Catalysed by 3-oxoacyl-[acyl-carrier-protein] synthase II: fabF.
(14) 3-Oxodecanoyl-[acp] => (3R)-3-Hydroxydecanoyl-[acyl-carrier protein]. (3R)-3-Hydroxydecanoyl-[acyl-carrier protein] + NADP+ <=> 3-Oxodecanoyl-[acp] + NADPH (R04534, EC 1.1.1.100). Catalysed by 3-oxoacyl-[acyl-carrier protein] reductase: E2E30_01140, E2E30_04340, E2E30_04555, fabG, E2E30_13050.
(15) (3R)-3-Hydroxydecanoyl-[acyl-carrier protein] => trans-Dec-2-enoyl-[acp]. (3R)-3-Hydroxydecanoyl-[acyl-carrier protein] <=> trans-Dec-2-enoyl-[acp] + H2O (R04535, EC 4.2.1.59). Catalysed by 3-hydroxyacyl-[acyl-carrier-protein] dehydratase: fabZ.
(16) trans-Dec-2-enoyl-[acp] => Decanoyl-[acp]. Decanoyl-[acp] + NAD+ <=> trans-Dec-2-enoyl-[acp] + NADH + H+ (R04961, EC 1.3.1.9). Catalysed by enoyl-[acyl-carrier protein] reductase I: fabI; enoyl-[acyl-carrier protein] reductase II: E2E30_16965. Alternatively: Decanoyl-[acp] + NADP+ <=> trans-Dec-2-enoyl-[acp] + NADPH + H+ (R04962, EC 1.3.1.10). Catalysed by enoyl-[acyl-carrier protein] reductase I: fabI.
(17) Decanoyl-[acp] + Malonyl-[acyl-carrier protein] => 3-Oxododecanoyl-[acp]. Decanoyl-[acp] + Malonyl-[acyl-carrier protein] <=> 3-Oxododecanoyl-[acp] + CO2 + Acyl-carrier protein (R04963, EC 2.3.1.179). Catalysed by 3-oxoacyl-[acyl-carrier-protein] synthase II: fabF.
(18) 3-Oxododecanoyl-[acp] => (3R)-3-Hydroxydodecanoyl-[acyl-carrier protein]. (3R)-3-Hydroxydodecanoyl-[acyl-carrier protein] + NADP+ <=> 3-Oxododecanoyl-[acp] + NADPH + H+ (R04964, EC 1.1.1.100). Catalysed by 3-oxoacyl-[acyl-carrier protein] reductase: E2E30_01140, E2E30_04340, E2E30_04555, fabG, E2E30_13050.
(19) (3R)-3-Hydroxydodecanoyl-[acyl-carrier protein] => trans-Dodec-2-enoyl-[acp]. (3R)-3-Hydroxydodecanoyl-[acyl-carrier protein] <=> trans-Dodec-2-enoyl-[acp] + H2O (R04965, EC 4.2.1.59). Catalysed by 3-hydroxyacyl-[acyl-carrier-protein] dehydratase: fabZ.
(20) trans-Dodec-2-enoyl-[acp] => Dodecanoyl-[acyl-carrier protein]. Dodecanoyl-[acyl-carrier protein] + NAD+ <=> trans-Dodec-2-enoyl-[acp] + NADH + H+ (R04724, EC 1.3.1.9). Catalysed by enoyl-[acyl-carrier protein] reductase I: fabI; enoyl-[acyl-carrier protein] reductase II: E2E30_16965. Alternatively: Dodecanoyl-[acyl-carrier protein] + NADP+ <=> trans-Dodec-2-enoyl-[acp] + NADPH + H+ (R04725, EC 1.3.1.10). Catalysed by enoyl-[acyl-carrier protein] reductase I: fabI.
(21) Dodecanoyl-[acyl-carrier protein] + Malonyl-[acyl-carrier protein] => 3-Oxotetradecanoyl-[acp]. Dodecanoyl-[acyl-carrier protein] + Malonyl-[acyl-carrier protein] <=> 3-Oxotetradecanoyl-[acp] + CO2 + Acyl-carrier protein (R04726, EC 2.3.1.179). Catalysed by 3-oxoacyl-[acyl-carrier-protein] synthase II: fabF.
(22) 3-Oxotetradecanoyl-[acp] => (3R)-3-Hydroxytetradecanoyl-[acyl-carrier protein]. (3R)-3-Hydroxytetradecanoyl-[acyl-carrier protein] + NADP+ <=> 3-Oxotetradecanoyl-[acp] + NADPH + H+ (R04566, EC 1.1.1.100). Catalysed by 3-oxoacyl-[acyl-carrier protein] reductase: E2E30_01140, E2E30_04340, E2E30_04555, fabG, E2E30_13050.
(23) (3R)-3-Hydroxytetradecanoyl-[acyl-carrier protein] => trans-Tetradec-2-enoyl-[acp]. (3R)-3-Hydroxytetradecanoyl-[acyl-carrier protein] <=> trans-Tetradec-2-enoyl-[acp] + H2O (R04568, EC 4.2.1.59). Catalysed by 3-hydroxyacyl-[acyl-carrier-protein] dehydratase: fabZ.
(24) trans-Tetradec-2-enoyl-[acp] => Tetradecanoyl-[acp]. Tetradecanoyl-[acp] + NAD+ <=> trans-Tetradec-2-enoyl-[acp] + NADH + H+ (R04966, EC 1.3.1.9). Catalysed by enoyl-[acyl-carrier protein] reductase I: fabI; enoyl-[acyl-carrier protein] reductase II: E2E30_16965. Alternatively: Tetradecanoyl-[acp] + NADP+ <=> trans-Tetradec-2-enoyl-[acp] + NADPH + H+ (R04967, EC 1.3.1.10). Catalysed by enoyl-[acyl-carrier protein] reductase I: fabI.
(25) Tetradecanoyl-[acp] + Malonyl-[acyl-carrier protein] => 3-Oxohexadecanoyl-[acp]. Tetradecanoyl-[acp] + Malonyl-[acyl-carrier protein] <=> 3-Oxohexadecanoyl-[acp] + CO2 + Acyl-carrier protein (R04968, EC 2.3.1.179). Catalysed by 3-oxoacyl-[acyl-carrier-protein] synthase II: fabF.
(26) 3-Oxohexadecanoyl-[acp] => (3R)-3-Hydroxypalmitoyl-[acyl-carrier protein]. (3R)-3-Hydroxypalmitoyl-[acyl-carrier protein] + NADP+ <=> 3-Oxohexadecanoyl-[acp] + NADPH + H+ (R04543, EC 1.1.1.100). Catalysed by 3-oxoacyl-[acyl-carrier protein] reductase: E2E30_01140, E2E30_04340, E2E30_04555, fabG, E2E30_13050.
(27) (3R)-3-Hydroxypalmitoyl-[acyl-carrier protein] => trans-Hexadec-2-enoyl-[acp]. (3R)-3-Hydroxypalmitoyl-[acyl-carrier protein] <=> trans-Hexadec-2-enoyl-[acp] + H2O (R04544, EC 4.2.1.59). Catalysed by 3-hydroxyacyl-[acyl-carrier-protein] dehydratase: fabZ.
(28) trans-Hexadec-2-enoyl-[acp] => Hexadecanoyl-[acp]. Hexadecanoyl-[acp] + NAD+ <=> trans-Hexadec-2-enoyl-[acp] + NADH + H+ (R04969, EC 1.3.1.9). Catalysed by enoyl-[acyl-carrier protein] reductase I: fabI; enoyl-[acyl-carrier protein] reductase II: E2E30_16965. Alternatively: Hexadecanoyl-[acp] + NADP+ <=> trans-Hexadec-2-enoyl-[acp] + NADPH + H+ (R04970, EC 1.3.1.10). Catalysed by enoyl-[acyl-carrier protein] reductase I: fabI.

beta-Oxidation (module M00087, complete in this genome)
(1) Palmitoyl-CoA => trans-Hexadec-2-enoyl-CoA. Palmitoyl-CoA + FAD <=> trans-Hexadec-2-enoyl-CoA + FADH2 (R01279, EC 1.3.8.7). Catalysed by acyl-CoA dehydrogenase: E2E30_02510, E2E30_10020, E2E30_10055.
(2) trans-Hexadec-2-enoyl-CoA <=> (S)-3-Hydroxyhexadecanoyl-CoA. (S)-3-Hydroxyhexadecanoyl-CoA <=> trans-Hexadec-2-enoyl-CoA + H2O (R04738, EC 4.2.1.17). Catalysed by enoyl-CoA hydratase: E2E30_02465, E2E30_13020.
(3) (S)-3-Hydroxyhexadecanoyl-CoA <=> 3-Oxopalmitoyl-CoA. (S)-3-Hydroxyhexadecanoyl-CoA + NAD+ <=> 3-Oxopalmitoyl-CoA + NADH + H+ (R04737, EC 1.1.1.35). Catalysed by 3-hydroxyacyl-CoA dehydrogenase: E2E30_10010.
(4) 3-Oxopalmitoyl-CoA <=> Tetradecanoyl-CoA + Acetyl-CoA. Tetradecanoyl-CoA + Acetyl-CoA <=> CoA + 3-Oxopalmitoyl-CoA (R03991, EC 2.3.1.16). Catalysed by acetyl-CoA acyltransferase: E2E30_02665, E2E30_12045, E2E30_17975.
(5) Tetradecanoyl-CoA => trans-Tetradec-2-enoyl-CoA. Tetradecanoyl-CoA + FAD <=> trans-Tetradec-2-enoyl-CoA + FADH2 (R03990, EC 1.3.8.7). Catalysed by acyl-CoA dehydrogenase: E2E30_02510, E2E30_10020, E2E30_10055.
(6) trans-Tetradec-2-enoyl-CoA <=> (S)-3-Hydroxytetradecanoyl-CoA. (S)-3-Hydroxytetradecanoyl-CoA <=> trans-Tetradec-2-enoyl-CoA + H2O (R04740, EC 4.2.1.17). Catalysed by enoyl-CoA hydratase: E2E30_02465, E2E30_13020.
(7) (S)-3-Hydroxytetradecanoyl-CoA <=> 3-Oxotetradecanoyl-CoA. (S)-3-Hydroxytetradecanoyl-CoA + NAD+ <=> 3-Oxotetradecanoyl-CoA + NADH (R04739, EC 1.1.1.35). Catalysed by 3-hydroxyacyl-CoA dehydrogenase: E2E30_10010.
(8) 3-Oxotetradecanoyl-CoA <=> Lauroyl-CoA + Acetyl-CoA. Lauroyl-CoA + Acetyl-CoA <=> CoA + 3-Oxotetradecanoyl-CoA (R03858, EC 2.3.1.16). Catalysed by acetyl-CoA acyltransferase: E2E30_02665, E2E30_12045, E2E30_17975.
(9) Lauroyl-CoA => 2-trans-Dodecenoyl-CoA. Lauroyl-CoA + FAD <=> 2-trans-Dodecenoyl-CoA + FADH2 (R03857, EC 1.3.8.7). Catalysed by acyl-CoA dehydrogenase: E2E30_02510, E2E30_10020, E2E30_10055.
(10) 2-trans-Dodecenoyl-CoA <=> (S)-3-Hydroxydodecanoyl-CoA. (S)-3-Hydroxydodecanoyl-CoA <=> 2-trans-Dodecenoyl-CoA + H2O (R04170, EC 4.2.1.17). Catalysed by enoyl-CoA hydratase: E2E30_02465, E2E30_13020.
(11) (S)-3-Hydroxydodecanoyl-CoA <=> 3-Oxododecanoyl-CoA. (S)-3-Hydroxydodecanoyl-CoA + NAD+ <=> 3-Oxododecanoyl-CoA + NADH + H+ (R04741, EC 1.1.1.35). Catalysed by 3-hydroxyacyl-CoA dehydrogenase: E2E30_10010.
(12) 3-Oxododecanoyl-CoA <=> Decanoyl-CoA + Acetyl-CoA. Decanoyl-CoA + Acetyl-CoA <=> CoA + 3-Oxododecanoyl-CoA (R04742, EC 2.3.1.16). Catalysed by acetyl-CoA acyltransferase: E2E30_02665, E2E30_12045, E2E30_17975.
(13) Decanoyl-CoA => trans-Dec-2-enoyl-CoA. Decanoyl-CoA + FAD <=> trans-Dec-2-enoyl-CoA + FADH2 (R04754, EC 1.3.8.7). Catalysed by acyl-CoA dehydrogenase: E2E30_02510, E2E30_10020, E2E30_10055.
(14) trans-Dec-2-enoyl-CoA <=> (S)-Hydroxydecanoyl-CoA. (S)-Hydroxydecanoyl-CoA <=> trans-Dec-2-enoyl-CoA + H2O (R04744, EC 4.2.1.17). Catalysed by enoyl-CoA hydratase: E2E30_02465, E2E30_13020.
(15) (S)-Hydroxydecanoyl-CoA <=> 3-Oxodecanoyl-CoA. (S)-Hydroxydecanoyl-CoA + NAD+ <=> 3-Oxodecanoyl-CoA + NADH + H+ (R04743, EC 1.1.1.35). Catalysed by 3-hydroxyacyl-CoA dehydrogenase: E2E30_10010.
(16) 3-Oxodecanoyl-CoA <=> Octanoyl-CoA + Acetyl-CoA. Octanoyl-CoA + Acetyl-CoA <=> CoA + 3-Oxodecanoyl-CoA (R03778, EC 2.3.1.16). Catalysed by acetyl-CoA acyltransferase: E2E30_02665, E2E30_12045, E2E30_17975.
(17) Octanoyl-CoA => trans-Oct-2-enoyl-CoA. Octanoyl-CoA + FAD <=> trans-Oct-2-enoyl-CoA + FADH2 (R03777, EC 1.3.8.7). Catalysed by acyl-CoA dehydrogenase: E2E30_02510, E2E30_10020, E2E30_10055.
(18) trans-Oct-2-enoyl-CoA <=> (S)-3-Hydroxyoctanoyl-CoA. (S)-3-Hydroxyoctanoyl-CoA <=> trans-Oct-2-enoyl-CoA + H2O (R04746, EC 4.2.1.17). Catalysed by enoyl-CoA hydratase: E2E30_02465, E2E30_13020.
(19) (S)-3-Hydroxyoctanoyl-CoA <=> 3-Oxooctanoyl-CoA. (S)-3-Hydroxyoctanoyl-CoA + NAD+ <=> 3-Oxooctanoyl-CoA + NADH + H+ (R04745, EC 1.1.1.35). Catalysed by 3-hydroxyacyl-CoA dehydrogenase: E2E30_10010.
(20) 3-Oxooctanoyl-CoA <=> Hexanoyl-CoA + Acetyl-CoA. Hexanoyl-CoA + Acetyl-CoA <=> CoA + 3-Oxooctanoyl-CoA (R04747, EC 2.3.1.16). Catalysed by acetyl-CoA acyltransferase: E2E30_02665, E2E30_12045, E2E30_17975.
(21) Hexanoyl-CoA => trans-Hex-2-enoyl-CoA. Hexanoyl-CoA + FAD <=> trans-Hex-2-enoyl-CoA + FADH2 (R04751, EC 1.3.8.7). Catalysed by acyl-CoA dehydrogenase: E2E30_02510, E2E30_10020, E2E30_10055.
(22) trans-Hex-2-enoyl-CoA <=> (S)-Hydroxyhexanoyl-CoA. (S)-Hydroxyhexanoyl-CoA <=> trans-Hex-2-enoyl-CoA + H2O (R04749, EC 4.2.1.17). Catalysed by enoyl-CoA hydratase: E2E30_02465, E2E30_13020.
(23) (S)-Hydroxyhexanoyl-CoA <=> 3-Oxohexanoyl-CoA. (S)-Hydroxyhexanoyl-CoA + NAD+ <=> 3-Oxohexanoyl-CoA + NADH + H+ (R04748, EC 1.1.1.35). Catalysed by 3-hydroxyacyl-CoA dehydrogenase: E2E30_10010.
(24) 3-Oxohexanoyl-CoA <=> Butanoyl-CoA + Acetyl-CoA. Acetyl-CoA + Butanoyl-CoA <=> CoA + 3-Oxohexanoyl-CoA (R01177, EC 2.3.1.16, 2.3.1.9). Catalysed by acetyl-CoA C-acetyltransferase: E2E30_00815, E2E30_07935; acetyl-CoA acyltransferase: E2E30_02665, E2E30_12045, E2E30_17975.
(25) Butanoyl-CoA <=> Crotonoyl-CoA. Butanoyl-CoA + FAD <=> FADH2 + Crotonoyl-CoA (R01175, EC 1.3.8.7). Catalysed by acyl-CoA dehydrogenase: E2E30_02510, E2E30_10020, E2E30_10055.
(26) Crotonoyl-CoA <=> (S)-3-Hydroxybutanoyl-CoA. (S)-3-Hydroxybutanoyl-CoA <=> Crotonoyl-CoA + H2O (R03026, EC 4.2.1.17). Catalysed by enoyl-CoA hydratase: E2E30_02465, E2E30_13020.
(27) (S)-3-Hydroxybutanoyl-CoA <=> Acetoacetyl-CoA. (S)-3-Hydroxybutanoyl-CoA + NAD+ <=> Acetoacetyl-CoA + NADH + H+ (R01975, EC 1.1.1.35). Catalysed by 3-hydroxyacyl-CoA dehydrogenase: E2E30_10010.
(28) Acetoacetyl-CoA <=> Acetyl-CoA. 2 Acetyl-CoA <=> CoA + Acetoacetyl-CoA (R00238, EC 2.3.1.16, 2.3.1.9). Catalysed by acetyl-CoA C-acetyltransferase: E2E30_00815, E2E30_07935; acetyl-CoA acyltransferase: E2E30_02665, E2E30_12045, E2E30_17975.

Fatty acid biosynthesis, initiation (module M00082, complete in this genome)
(1) Acetyl-CoA => Malonyl-CoA. ATP + Acetyl-CoA + HCO3- <=> ADP + Orthophosphate + Malonyl-CoA (R00742, EC 6.4.1.2). Catalysed by acetyl-CoA carboxylase, biotin carboxylase subunit: accC (E2E30_07600); acetyl-CoA carboxylase carboxyl transferase subunit alpha: E2E30_09110; acetyl-CoA carboxylase carboxyl transferase subunit beta: E2E30_08385; acetyl-CoA carboxylase biotin carboxyl carrier protein: accB (E2E30_07595).
(2) Malonyl-CoA => Malonyl-[acyl-carrier protein]. Malonyl-CoA + Acyl-carrier protein <=> CoA + Malonyl-[acyl-carrier protein] (R01626, EC 2.3.1.39). Catalysed by [acyl-carrier-protein] S-malonyltransferase: fabD (E2E30_05690).
(3) From the substrate of step 1: Acetyl-CoA => Acetyl-[acyl-carrier protein]. Reaction R01624. No gene is listed for this step.
(4) Acetyl-[acyl-carrier protein] + Malonyl-[acyl-carrier protein] => Acetoacetyl-[acp]. Reaction R04355 (fabF), as in step 1 of module M00083.
  Alternative to steps 3-4: Acetyl-CoA + Malonyl-[acyl-carrier protein] => Acetoacetyl-[acp]. Acetyl-CoA + Malonyl-[acyl-carrier protein] <=> Acetoacetyl-[acp] + CoA + CO2 (R10707, EC 2.3.1.180). Catalysed by 3-oxoacyl-[acyl-carrier-protein] synthase III: E2E30_14910.

Further reactions
  Hexadecanoic acid => Palmitoyl-CoA. ATP + Hexadecanoic acid + CoA <=> AMP + Palmitoyl-CoA + Diphosphate (R01280, EC 6.2.1.3). Catalysed by long-chain-fatty-acid---CoA ligase: E2E30_02090, E2E30_12390, E2E30_12985.
  Hexadecanoyl-[acp] => 3-Oxostearoyl-[acp]. Hexadecanoyl-[acp] + Malonyl-[acyl-carrier protein] <=> 3-Oxostearoyl-[acp] + Acyl-carrier protein + CO2 (R07762, EC 2.3.1.179). Catalysed by 3-oxoacyl-[acyl-carrier-protein] synthase II: fabF.
  3-Oxostearoyl-[acp] => (3R)-3-Hydroxyoctadecanoyl-[acyl-carrier protein]. 3-Oxostearoyl-[acp] + NADPH + H+ <=> (3R)-3-Hydroxyoctadecanoyl-[acyl-carrier protein] + NADP+ (R07763, EC 1.1.1.100). Catalysed by 3-oxoacyl-[acyl-carrier protein] reductase: E2E30_01140, E2E30_04340, E2E30_04555, fabG, E2E30_13050.
  (3R)-3-Hydroxyoctadecanoyl-[acyl-carrier protein] => (2E)-Octadecenoyl-[acp]. (3R)-3-Hydroxyoctadecanoyl-[acyl-carrier protein] <=> (2E)-Octadecenoyl-[acp] + H2O (R07764, EC 2.3.1.-, 4.2.1.-). Catalysed by 3-hydroxyacyl-[acyl-carrier-protein] dehydratase: fabZ.
  (2E)-Octadecenoyl-[acp] => Octadecanoyl-[acyl-carrier protein]. (2E)-Octadecenoyl-[acp] + NADH + H+ <=> Octadecanoyl-[acyl-carrier protein] + NAD+ (R07765, EC 1.3.1.9). Catalysed by enoyl-[acyl-carrier protein] reductase I: fabI; enoyl-[acyl-carrier protein] reductase II: E2E30_16965.

Modules complete in this genome
  beta-Oxidation, acyl-CoA synthesis (M00086)
  Fatty acid biosynthesis, initiation (M00082)
  Fatty acid biosynthesis, elongation (M00083)
  beta-Oxidation (M00087)
